One subsystem of iAM388 (Fxe/biomodels), a genome-scale metabolic model of Campylobacter jejuni subsp. jejuni NCTC 11168 = ATCC 700819: 18 reactions and 18 genes.
The model file names no subsystems; reactions are grouped by the subsystem or pathway that their identifiers have in BiGG, VMH, KEGG or MetaCyc, so a group may be only a fragment of its pathway.

- (S)-2-[5-Amino-1-(5-phospho-D-ribosyl)imidazole-4-carboxamido]succinate <=> 5-Amino-1-(5-Phospho-D-ribosyl)imidazole-4-carboxamide + Fumarate. Adenylosuccinate lyase (EC 4.3.2.2), encoded by purB or Cj1394.
- 10-Formyltetrahydrofolate + 5-Amino-1-(5-Phospho-D-ribosyl)imidazole-4-carboxamide <=> 5-Formamido-1-(5-phospho-D-ribosyl)imidazole-4-carboxamide + 5,6,7,8-Tetrahydrofolate. Phosphoribosylaminoimidazolecarboxamide formyltransferase (EC 2.1.2.3), encoded by purH.
- H2O + IMP C10H11N4O8P <=> 5-Formamido-1-(5-phospho-D-ribosyl)imidazole-4-carboxamide. IMP cyclohydrolase (EC 2.1.2.3, 3.5.4.10), encoded by purH.
- 10-Formyltetrahydrofolate + N1-(5-Phospho-D-ribosyl)glycinamide <=> N2-Formyl-N1-(5-phospho-D-ribosyl)glycinamide + H+ + 5,6,7,8-Tetrahydrofolate. Phosphoribosylglycinamide formyltransferase (EC 2.1.2.2), encoded by purN.
- ATP + N2-Formyl-N1-(5-phospho-D-ribosyl)glycinamide + gln-L + H2O => ADP + 2-(Formamido)-N1-(5-phospho-D-ribosyl)acetamidine + glu-L + H+ + Phosphate. Phosphoribosylformylglycinamidine synthase (EC 6.3.5.3), encoded by purL and purQ.
- ATP + 2-(Formamido)-N1-(5-phospho-D-ribosyl)acetamidine => ADP + 5-amino-1-(5-phospho-D-ribosyl)imidazole + 2 H+ + Phosphate. Phosphoribosylaminoimidazole synthase (EC 6.3.3.1), encoded by purM.
- 5-amino-1-(5-phospho-D-ribosyl)imidazole + ATP + Bicarbonate => 5-phosphoribosyl-5-carboxyaminoimidazole + ADP + H+ + Phosphate. Phosphoribosylaminoimidazole carboxylase (EC 6.3.4.18), encoded by purE.
- 5-amino-1-(5-phospho-D-ribosyl)imidazole-4-carboxylate <=> 5-phosphoribosyl-5-carboxyaminoimidazole. Phosphoribosylaminoimidazole carboxylase mutase rxn (EC 5.4.99.18), encoded by purE.
- N6-(1,2-Dicarboxyethyl)-AMP <=> AMP C10H12N5O7P + Fumarate. Adenylsuccinate lyase (EC 4.3.2.2), encoded by purB or Cj1394.
- asp-L + GTP + IMP C10H11N4O8P => N6-(1,2-Dicarboxyethyl)-AMP + GDP + 2 H+ + Phosphate. Adenylosuccinate synthase (EC 6.3.4.4), encoded by purA.
- H2O + IMP C10H11N4O8P + NAD+ => H+ + NADH + Xanthosine 5'-phosphate. IMP dehydrogenase (EC 1.1.1.205), encoded by guaB.
- ATP + gln-L + H2O + Xanthosine 5'-phosphate => AMP C10H12N5O7P + glu-L + GMP C10H12N5O8P + 2 H+ + Diphosphate. GMP synthase (EC 6.3.5.2), encoded by guaA.
- asp-L + Carbamoyl phosphate => N-Carbamoyl-L-aspartate + H+ + Phosphate. Aspartate carbamoyltransferase (EC 2.1.3.2), encoded by pyrB.
- (S)-Dihydroorotate + H2O <=> N-Carbamoyl-L-aspartate + H+. Dihydroorotase (EC 3.5.2.3), encoded by pyrC and pyrC2.
- H+ + Orotidine 5'-phosphate => CO2 + UMP C9H11N2O9P. Orotidine-5'-phosphate decarboxylase (EC 4.1.1.23), encoded by pyrF.
- Orotidine 5'-phosphate + Diphosphate <=> Orotate + 5-Phospho-alpha-D-ribose 1-diphosphate. Orotate phosphoribosyltransferase (EC 2.4.2.10), encoded by pyrE.
- gln-L + H2O + 5-Phospho-alpha-D-ribose 1-diphosphate => glu-L + Diphosphate + 5-Phospho-beta-D-ribosylamine. Amidophosphoribosyltransferase (EC 2.4.2.14), encoded by purF.
- ATP + Glycine + 5-Phospho-beta-D-ribosylamine <=> ADP + N1-(5-Phospho-D-ribosyl)glycinamide + H+ + Phosphate. Phosphoribosylglycinamide synthase (EC 6.3.4.13), encoded by purD.

Subsystem: Purine and Pyrimidine Biosynthesis